The Consensus Genome-Scale Metabolic Model of Yeast (hongzhonglu/digital_cell_course): Transport [c, er]
Organism: Saccharomyces cerevisiae S288C
30 reactions and 6 genes.

1. 1D-myo-inositol 1-phosphate transport (r_1562)
   1D-myo-inositol 1-phosphate [endoplasmic reticulum] <=> 1D-myo-inositol 1-phosphate [cytoplasm]

2. ADP transport (r_1645)
   ADP [cytoplasm] <=> ADP [endoplasmic reticulum]

3. ATP transport (r_1661)
   ATP [cytoplasm] <=> ATP [endoplasmic reticulum]

4. CO2 transport (r_1691)
   CO2 [cytoplasm] <=> CO2 [endoplasmic reticulum]

5. coenzyme A transport (r_1698)
   CoA [cytoplasm] <=> CoA [endoplasmic reticulum]

6. dolichol phosphate transport (r_1748)
   dolichyl phosphate [cytoplasm] <=> dolichyl phosphate [endoplasmic reticulum]

7. ergosta-5,6,22,24,(28)-tetraen-3beta-ol transport (r_1754)
   ergosta-5,7,22,24(28)-tetraen-3beta-ol [cytoplasm] <=> ergosta-5,7,22,24(28)-tetraen-3beta-ol [endoplasmic reticulum]

8. ergosterol transport (r_1758)
   ergosterol [endoplasmic reticulum] <=> ergosterol [cytoplasm]

9. H+ diffusion (r_1825)
   H+ [cytoplasm] <=> H+ [endoplasmic reticulum]

10. hexacosanoyl-CoA transport (r_1833)
   hexacosanoyl-CoA [cytoplasm] <=> hexacosanoyl-CoA [endoplasmic reticulum]

11. L-serine transport (r_1907)
   L-serine [cytoplasm] <=> L-serine [endoplasmic reticulum]
   Genes: GAP1 [YKR039W]

12. mannan transport (r_1932)
   mannan [cytoplasm] <=> mannan [endoplasmic reticulum]

13. NADP(+) transport (r_1963)
   NADP(+) [cytoplasm] <=> NADP(+) [endoplasmic reticulum]

14. NADPH transport (r_1964)
   NADPH [cytoplasm] <=> NADPH [endoplasmic reticulum]

15. O2 transport (r_1977)
   oxygen [cytoplasm] <=> oxygen [endoplasmic reticulum]

16. palmitoyl-CoA transport (r_1995)
   palmitoyl-CoA [cytoplasm] <=> palmitoyl-CoA [endoplasmic reticulum]

17. squalene transport (r_2053)
   squalene [cytoplasm] <=> squalene [endoplasmic reticulum]

18. squalene-2,3-epoxide transport (r_2054)
   (S)-2,3-epoxysqualene [endoplasmic reticulum] <=> (S)-2,3-epoxysqualene [cytoplasm]

19. tetracosanoyl-CoA transport (r_2063)
   tetracosanoyl-CoA [cytoplasm] <=> tetracosanoyl-CoA [endoplasmic reticulum]

20. water diffusion (r_2094)
   H2O [cytoplasm] <=> H2O [endoplasmic reticulum]
   Genes: AQY2 [YLL052C] or AQY1 [YPR192W]

21. long-chain base transport (r_4055)
   long-chain base backbone [endoplasmic reticulum] => long-chain base backbone [cytoplasm]
   Note: pseudo-reaction part of the SLIMEr formalism (PR #112); units in mg/gDWh

22. long-chain base phosphate transport (r_4056)
   long-chain base phosphate backbone [endoplasmic reticulum] => long-chain base phosphate backbone [cytoplasm]
   Note: pseudo-reaction part of the SLIMEr formalism (PR #112); units in mg/gDWh

23. Manganese-transporting ATPase 1 (EC 3.6.3.-) (r_4181)
   ATP [cytoplasm] + H2O [cytoplasm] + Mn(2+) [cytoplasm] <=> ADP [cytoplasm] + H+ [cytoplasm] + phosphate [cytoplasm] + Mn(2+) [endoplasmic reticulum]
   Genes: SPF1 [YEL031W]
   Note: added after new annotation (PR #142)

24. Zinc transporter YKE4 (r_4194)
   Zn(2+) [cytoplasm] <=> Zn(2+) [endoplasmic reticulum]
   Genes: YKE4 [YIL023C]
   Note: added after new annotation (PR #142)

25. Putative sulfate transporter YPR003C (r_4329)
   sulphate [cytoplasm] <=> sulphate [endoplasmic reticulum]
   Genes: YPR003C
   Note: added after new annotation (PR #142)

26. acetate transport (r_4602)
   acetate [cytoplasm] <=> acetate [endoplasmic reticulum]
   Note: added after Gapfilling (PR #185); rhea:27814; unknown transporter

27. O-phosphoethanolamine transport (r_4606)
   H+ [cytoplasm] + O-phosphoethanolamine [cytoplasm] <=> H+ [endoplasmic reticulum] + O-phosphoethanolamine [endoplasmic reticulum]
   Note: added after Gapfilling (PR #185); seed:rxn05716; unknown transporter

28. UMP transport (r_4616)
   UMP [cytoplasm] <=> UMP [endoplasmic reticulum]
   Note: added after Gapfilling (PR #185); rhea:27926; unknown transporter

29. glutathione transport (r_4618)
   glutathione [cytoplasm] <=> glutathione [endoplasmic reticulum]
   Note: added after Gapfilling (PR #185); seed:rxn08677; unknown transporter

30. UDP-D-glucose transport (r_4627)
   UDP-D-glucose [cytoplasm] <=> UDP-D-glucose [endoplasmic reticulum]
   Note: added after Gapfilling (PR #185); seed:rxn09353; unknown transporter